One subsystem of photoautotrophy (WiFuchs/cvmax), a genome-scale metabolic model of an organism or community that the file does not name: 7 reactions and 1 gene.
The model file names no subsystems; reactions are grouped by the subsystem or pathway that their identifiers have in BiGG, VMH, KEGG or MetaCyc, so a group may be only a fragment of its pathway.

1. fatty acyl-CoA peroxisomal transport via ABC system (16:0)
   ATP [cytoplasm] + H2O [cytoplasm] + Palmitoyl-CoA (n-C16:0CoA) [cytoplasm] -> ADP [cytoplasm] + H+ [cytoplasm] + Phosphate [cytoplasm] + Palmitoyl-CoA (n-C16:0CoA) [glyoxysome]
   Genes: maker_Scaffold_1263-augustus-gene-0.20

2. nad transport, glycosomal
   Nicotinamide adenine dinucleotide [glyoxysome] <-> Nicotinamide adenine dinucleotide [cytoplasm]

3. Acetoacetate transport via diffusion, glyoxysome
   Acetoacetate [cytoplasm] <-> Acetoacetate [glyoxysome]

4. acetaldehyde transport via diffusion, glyoxysome
   Acetaldehyde [cytoplasm] <-> Acetaldehyde [glyoxysome]

5. ethanol transport via diffusion, glyoxysome
   Ethanol [cytoplasm] <-> Ethanol [glyoxysome]

6. FADH2 transport, glyoxysome
   Flavin adenine dinucleotide reduced [cytoplasm] <-> Flavin adenine dinucleotide reduced [glyoxysome]

7. FAD transport by free diffusion, glyoxysome
   Flavin adenine dinucleotide oxidized [cytoplasm] <-> Flavin adenine dinucleotide oxidized [glyoxysome]

Subsystem: Transport, Peroxisomal